One subsystem of filtered-Reactions.tbl (DriesClose/Validation-PaRMMoSaHN), a genome-scale metabolic model of an organism or community that the file does not name: 38 reactions and 13 genes.

1. 2-phospho-D-glycerate hydro-lyase (phosphoenolpyruvate-forming), EC 4.2.1.11
   2-Phospho-D-glycerate <-> H2O + Phosphoenolpyruvate  (cytosol)
   Genes: OCPOBL_03835
   KEGG R00658; MetaNetX MNXR97932

2. ATP:pyruvate 2-O-phosphotransferase, EC 2.7.1.40
   H+ + ADP + Phosphoenolpyruvate -> Pyruvate + ATP  (cytosol)
   Genes: OCPOBL_28815
   KEGG R00200; MetaNetX MNXR103371

3. GTP:pyruvate 2-O-phosphotransferase, EC 2.7.1.40
   H+ + Phosphoenolpyruvate + GDP -> Pyruvate + GTP  (cytosol)
   Genes: OCPOBL_28815
   KEGG R00430; MetaNetX MNXR100460

4. CTP:pyruvate 2-O-phosphotransferase, EC 2.7.1.40
   H+ + Phosphoenolpyruvate + CDP -> Pyruvate + CTP  (cytosol)
   Genes: OCPOBL_28815
   KEGG R00572; MetaNetX MNXR103373

5. CTP:D-fructose-6-phosphate 1-phosphotransferase, EC 2.7.1.11
   CTP + D-fructose-6-phosphate -> H+ + CDP + D-fructose-1,6-bisphosphate  (cytosol)
   Genes: OCPOBL_20370 or OCPOBL_22900
   KEGG R00767; MetaNetX MNXR106674

6. D-fructose-1,6-bisphosphate D-glyceraldehyde-3-phosphate-lyase (glycerone-phosphate-forming), EC 4.1.2.13, 4.1.2.7
   D-fructose-1,6-bisphosphate <-> Glycerone-phosphate + Glyceraldehyde3-phosphate  (cytosol)
   Genes: OCPOBL_10280 or OCPOBL_11125
   KEGG R01068; MetaNetX MNXR99459

7. D-glyceraldehyde-3-phosphate aldose-ketose-isomerase, EC 5.3.1.1
   Glyceraldehyde3-phosphate <-> Glycerone-phosphate  (cytosol)
   Genes: OCPOBL_03765
   KEGG R01015; MetaNetX MNXR104918

8. Sedoheptulose 1,7-bisphosphate D-glyceraldehyde-3-phosphate-lyase, EC 4.1.2.13, 4.1.2.7
   Sedoheptulose 1,7-bisphosphate <-> Glycerone-phosphate + D-Erythrose4-phosphate  (cytosol)
   Genes: OCPOBL_10280 or OCPOBL_11125
   KEGG R01829; MetaNetX MNXR99461

9. D-Fructose 1-phosphate D-glyceraldehyde-3-phosphate-lyase, EC 4.1.2.13, 4.1.2.7
   D-fructose-1-phosphate <-> Glycerone-phosphate + D-Glyceraldehyde  (cytosol)
   Genes: OCPOBL_10280 or OCPOBL_11125
   KEGG R02568; MetaNetX MNXR99460

10. beta-D-fructose-1,6-bisphosphate D-glyceraldehyde-3-phosphate-lyase (glycerone-phosphate-forming), EC 4.1.2.13, 4.1.2.7
   1,6-di-O-phosphonato-beta-D-fructofuranose <-> Glycerone-phosphate + Glyceraldehyde3-phosphate  (cytosol)
   Genes: OCPOBL_10280 or OCPOBL_11125

11. D-Glyceraldehyde-3-phosphate:NAD+ oxidoreductase(phosphorylating), EC 1.2.1.12
   Phosphate + NAD + Glyceraldehyde3-phosphate <-> H+ + NADH + 1,3-Bisphospho-D-glycerate  (cytosol)
   Genes: OCPOBL_03755
   KEGG R01061; MetaNetX MNXR100040

12. ATP:3-phospho-D-glycerate 1-phosphotransferase, EC 2.7.2.3
   ATP + 3-Phosphoglycerate <-> ADP + 1,3-Bisphospho-D-glycerate  (cytosol)
   Genes: OCPOBL_03760
   KEGG R01512; MetaNetX MNXR102538

13. CTP:Sedoheptulose 7-phosphate 1-phosphotransferase, EC 2.7.1.11
   CTP + Sedoheptulose7-phosphate -> H+ + CDP + Sedoheptulose 1,7-bisphosphate  (cytosol)
   Genes: OCPOBL_20370 or OCPOBL_22900

14. CTP:D-Tagatose 6-phosphate 1-phosphotransferase, EC 2.7.1.11
   CTP + D-Tagatose 6-phosphate -> H+ + CDP + D-Tagatose 1,6-biphosphate  (cytosol)
   Genes: OCPOBL_20370 or OCPOBL_22900
   KEGG R03237; MetaNetX MNXR108039

15. CTP:D-fructose-6-phosphate 1-phosphotransferase, EC 2.7.1.11
   CTP + 6-O-phosphonato-beta-D-fructofuranose -> H+ + CDP + 1,6-di-O-phosphonato-beta-D-fructofuranose  (cytosol)
   Genes: OCPOBL_20370 or OCPOBL_22900

16. UTP:pyruvate 2-O-phosphotransferase, EC 2.7.1.40
   H+ + UDP + Phosphoenolpyruvate -> Pyruvate + UTP  (cytosol)
   Genes: OCPOBL_28815
   KEGG R00659; MetaNetX MNXR103372

17. UTP:D-fructose-6-phosphate 1-phosphotransferase, EC 2.7.1.11
   UTP + D-fructose-6-phosphate -> H+ + UDP + D-fructose-1,6-bisphosphate  (cytosol)
   Genes: OCPOBL_20370 or OCPOBL_22900
   KEGG R00769; MetaNetX MNXR106676

18. UTP:Sedoheptulose 7-phosphate 1-phosphotransferase, EC 2.7.1.11
   UTP + Sedoheptulose7-phosphate -> H+ + UDP + Sedoheptulose 1,7-bisphosphate  (cytosol)
   Genes: OCPOBL_20370 or OCPOBL_22900

19. UTP:D-Tagatose 6-phosphate 1-phosphotransferase, EC 2.7.1.11
   UTP + D-Tagatose 6-phosphate -> H+ + UDP + D-Tagatose 1,6-biphosphate  (cytosol)
   Genes: OCPOBL_20370 or OCPOBL_22900
   KEGG R03238; MetaNetX MNXR108040

20. UTP:D-fructose-6-phosphate 1-phosphotransferase, EC 2.7.1.11
   UTP + 6-O-phosphonato-beta-D-fructofuranose -> H+ + UDP + 1,6-di-O-phosphonato-beta-D-fructofuranose  (cytosol)
   Genes: OCPOBL_20370 or OCPOBL_22900

21. ITP:pyruvate 2-O-phosphotransferase, EC 2.7.1.40
   H+ + Phosphoenolpyruvate + IDP -> Pyruvate + ITP  (cytosol)
   Genes: OCPOBL_28815
   KEGG R00724; MetaNetX MNXR103374

22. ITP:D-fructose-6-phosphate 1-phosphotransferase, EC 2.7.1.11
   ITP + D-fructose-6-phosphate -> H+ + IDP + D-fructose-1,6-bisphosphate  (cytosol)
   Genes: OCPOBL_20370 or OCPOBL_22900
   KEGG R00770; MetaNetX MNXR106677

23. ITP:Sedoheptulose 7-phosphate 1-phosphotransferase, EC 2.7.1.11
   ITP + Sedoheptulose7-phosphate -> H+ + IDP + Sedoheptulose 1,7-bisphosphate  (cytosol)
   Genes: OCPOBL_20370 or OCPOBL_22900

24. ITP:D-Tagatose 6-phosphate 1-phosphotransferase, EC 2.7.1.11
   ITP + D-Tagatose 6-phosphate -> H+ + IDP + D-Tagatose 1,6-biphosphate  (cytosol)
   Genes: OCPOBL_20370 or OCPOBL_22900
   KEGG R03239; MetaNetX MNXR108041

25. ITP:D-fructose-6-phosphate 1-phosphotransferase, EC 2.7.1.11
   ITP + 6-O-phosphonato-beta-D-fructofuranose -> H+ + IDP + 1,6-di-O-phosphonato-beta-D-fructofuranose  (cytosol)
   Genes: OCPOBL_20370 or OCPOBL_22900

26. dATP:pyruvate 2-O-phosphotransferase, EC 2.7.1.40
   H+ + Phosphoenolpyruvate + dADP -> Pyruvate + dATP  (cytosol)
   Genes: OCPOBL_28815
   KEGG R01138; MetaNetX MNXR97145

27. dGTP:pyruvate 2-O-phosphotransferase, EC 2.7.1.40
   H+ + Phosphoenolpyruvate + dGDP -> Pyruvate + dGTP  (cytosol)
   Genes: OCPOBL_28815
   KEGG R01858; MetaNetX MNXR95613

28. NTP:pyruvate O2-phosphotransferase, EC 2.7.1.40
   H+ + Phosphoenolpyruvate + NDP -> Pyruvate + NTP  (cytosol)
   Genes: OCPOBL_28815
   KEGG R02320; MetaNetX MNXR107441

29. D-glucose-6-phosphate aldose-ketose-isomerase, EC 5.3.1.9
   D-glucose-6-phosphate <-> D-fructose-6-phosphate  (cytosol)
   Genes: OCPOBL_16605 or OCPOBL_20340
   KEGG R00771; MetaNetX MNXR106678

30. ATP:D-fructose-6-phosphate 1-phosphotransferase, EC 2.7.1.11
   ATP + D-fructose-6-phosphate -> H+ + ADP + D-fructose-1,6-bisphosphate  (cytosol)
   Genes: OCPOBL_20370 or OCPOBL_22900
   KEGG R00756; MetaNetX MNXR106666

31. beta-D-Glucose 6-phosphate ketol-isomerase, EC 5.3.1.9
   beta-D-Glucose 6-phosphate <-> D-fructose-6-phosphate  (cytosol)
   Genes: OCPOBL_16605 or OCPOBL_20340

32. 2-Phospho-D-glycerate 2,3-phosphomutase, EC 5.4.2.12
   2-Phospho-D-glycerate <-> 3-Phosphoglycerate  (cytosol)
   Genes: OCPOBL_03795
   KEGG R01518; MetaNetX MNXR102547

33. ATP:Sedoheptulose 7-phosphate 1-phosphotransferase, EC 2.7.1.11
   ATP + Sedoheptulose7-phosphate -> H+ + ADP + Sedoheptulose 1,7-bisphosphate  (cytosol)
   Genes: OCPOBL_20370 or OCPOBL_22900
   KEGG R01843; MetaNetX MNXR102510

34. alpha-D-Glucose 6-phosphate ketol-isomerase, EC 5.3.1.9
   D-glucose-6-phosphate <-> beta-D-Glucose 6-phosphate  (cytosol)
   Genes: OCPOBL_16605 or OCPOBL_20340

35. ATP:D-tagatose-6-phosphate 1-phosphotransferase, EC 2.7.1.11
   ATP + D-Tagatose 6-phosphate -> H+ + ADP + D-Tagatose 1,6-biphosphate  (cytosol)
   Genes: OCPOBL_17685 or OCPOBL_20370 or OCPOBL_22900
   KEGG R03236; MetaNetX MNXR102509

36. 3-Phospho-D-erythronate hydro-lyase, EC 4.2.1.11
   3-Phospho-D-erythronate <-> H2O + Phosphoenol-4-deoxy-3-tetrulosonate  (cytosol)
   Genes: OCPOBL_03835
   KEGG R04206; MetaNetX MNXR108733

37. alpha-D-Glucose 6-phosphate ketol-isomerase, EC 5.3.1.9
   6-O-phosphonato-alpha-D-glucopyranose <-> 6-O-phosphonato-beta-D-fructofuranose  (cytosol)
   Genes: OCPOBL_16605 or OCPOBL_20340

38. ATP:D-fructose-6-phosphate 1-phosphotransferase, EC 2.7.1.11
   ATP + 6-O-phosphonato-beta-D-fructofuranose -> H+ + ADP + 1,6-di-O-phosphonato-beta-D-fructofuranose  (cytosol)
   Genes: OCPOBL_20370 or OCPOBL_22900

Subsystem: glycolysis I (from glucose 6-phosphate)